Bquint_GEM (Emigarsan/Bartonella_analysis), a genome-scale metabolic model of Bartonella quintana str. Toulouse: subsystems with one or two reactions
The model file names no subsystems; reactions are grouped by the subsystem or pathway that their identifiers have in BiGG, VMH, KEGG or MetaCyc, so a group may be only a fragment of its pathway.

Oxidative Phosphorylation
- FADH2 + Ubiquinone-8 → FAD + H+ + Ubiquinol-8 in the cytosol_0. succinate dehyrdogenase, encoded by 283165.10.peg.1520 and 283165.10.peg.1519 and 283165.10.peg.1518 and 283165.10.peg.1517.
- 0.5 O2 [cytosol_0] + 2.5 H+ [cytosol_0] + Ubiquinol-8 [cytosol_0] → H2O [cytosol_0] + 2.5 H+ [extracellular_0] + Ubiquinone-8 [cytosol_0]. cytochrome oxidase bo3 (ubiquinol-8: 2.5 protons), encoded by 283165.10.peg.143 and 283165.10.peg.145 and 283165.10.peg.146 and 283165.10.peg.144.

superpathway of (Kdo)2-lipid A biosynthesis
- D-Arabinose5-phosphate ⇌ D-Ribulose5-phosphate in the cytosol_0. D arabinose 5 phosphate aldose ketose isomerase (EC 5.3.1.13), encoded by 283165.10.peg.213.

(aminomethyl)phosphonate degradation
- H2O + PPi → 2 Phosphate + H+ in the cytosol_0. diphosphate phosphohydrolase (EC 3.6.1.1), encoded by 283165.10.peg.199.

Transport, Nuclear
- H2O [cytosol_0] ⇌ H2O [extracellular_0]. H2Ot5, encoded by Difusion.

Methane metabolism
- H2O + D-fructose-1,6-bisphosphate → Phosphate + D-fructose-6-phosphate in the cytosol_0. D-Fructose-1,6-bisphosphate 1-phosphohydrolase (EC 3.1.3.11), encoded by 283165.10.peg.907.
- D-fructose-1,6-bisphosphate ⇌ Glycerone-phosphate + Glyceraldehyde3-phosphate in the cytosol_0. D fructose 1 6 bisphosphate D glyceraldehyde 3 phosphate lyase glycerone phosphate forming (EC 4.1.2.13), encoded by 283165.10.peg.1434.

Teichoic acid biosynthesis
- Isopentenyldiphosphate + all-trans-Hexaprenyl diphosphate → PPi + H+ + all-trans-Heptaprenyl diphosphate in the cytosol_0. trans-hexaprenyltranstransferase (EC 2.5.1.-, 2.5.1.30), encoded by 283165.10.peg.1456.

Carbon fixation in photosynthetic organisms
- Sedoheptulose 1,7-bisphosphate ⇌ Glycerone-phosphate + D-Erythrose4-phosphate in the cytosol_0. Sedoheptulose 1,7-bisphosphate D-glyceraldehyde-3-phosphate-lyase (EC 4.1.2.-, 4.1.2.13), encoded by 283165.10.peg.1434.
- D-fructose-6-phosphate + Glyceraldehyde3-phosphate ⇌ D-Xylulose5-phosphate + D-Erythrose4-phosphate in the cytosol_0. D Fructose 6 phosphate D glyceraldehyde 3 phosphate glycolaldehyde transferase (EC 2.2.1.1), encoded by 283165.10.peg.1438.

Cysteine and methionine metabolism
- H2O + ATP + L-Methionine → Phosphate + PPi + S-Adenosyl-L-methionine + H+ in the cytosol_0. ATP L methionine S adenosyltransferase (EC 2.5.1.6), encoded by 283165.10.peg.257.
- H2O + S-Adenosyl-homocysteine → Homocysteine + Adenosine in the cytosol_0. S-Adenosyl-L-homocysteine hydrolase (EC 3.3.1.1), encoded by 283165.10.peg.37.

Glyoxylate and dicarboxylate metabolism
- NAD + Glycine + Tetrahydrofolate ⇌ NADH + CO2 + NH3 + 5-10-Methylenetetrahydrofolate in the cytosol_0. glycine synthase (EC 1.4.4.2, 1.8.1.4, 2.1.2.10), encoded by 283165.10.peg.1182 and 283165.10.peg.1183 and 283165.10.peg.1184.

ATP biosynthesis
- ADP [cytosol_0] + Phosphate [cytosol_0] + 4 H+ [extracellular_0] ⇌ H2O [cytosol_0] + ATP [cytosol_0] + 3 H+ [cytosol_0]. F1 ATPase (EC 3.6.3.14, 7.1.2.2), encoded by 283165.10.peg.1465 and 283165.10.peg.1464 and 283165.10.peg.1462 and 283165.10.peg.1461 and 283165.10.peg.1463 and 283165.10.peg.386.

D-Alanine metabolism
- L-Alanine ⇌ D-Alanine in the cytosol_0. alanine racemase (EC 5.1.1.1), encoded by 283165.10.peg.1177.
- ATP + 2 D-Alanine → ADP + Phosphate + H+ + Ala-Ala in the cytosol_0. D-AlanineD-Alanine ligase (ADP-forming) (EC 6.3.2.4), encoded by 283165.10.peg.a.3.

ophiobolin F biosynthesis
- Isopentenyldiphosphate + Geranylgeranyl diphosphate → PPi + H+ + pendp in the cytosol_0. geranylgeranyl diphosphate isopentenyl diphosphate transtransferase (EC 2.5.1.81), encoded by 283165.10.peg.1456.

aerobic respiration I (cytochrome c)
- Succinate + Ubiquinone-8 → Fumarate + Ubiquinol-8 in the cytosol_0. fumarate reductase complex ie FRD involved in anaerobic respiration repressed in aerobic respiration (EC 1.3.5.1, 1.3.99.1), encoded by 283165.10.peg.1520 and 283165.10.peg.1519 and 283165.10.peg.1518 and 283165.10.peg.1517.

Valine, leucine and isoleucine degradation
- 2-Oxoglutarate + L-Valine ⇌ L-Glutamate + 3-Methyl-2-oxobutanoate in the cytosol_0. L-Valine:2-oxoglutarate aminotransferase (EC 2.6.1.42, 2.6.1.6), encoded by 283165.10.peg.906.

superpathway of histidine, purine, and pyrimidine biosynthesis
- S-Dihydroorotate + Ubiquinone-8 → Orotate + Ubiquinol-8 in the cytosol_0. S dihydroorotate quinone oxidoreductase (EC 1.3.3.1, 1.3.5.2), encoded by 283165.10.peg.359.

Transport, Outer Membrane Porin
- K+ [extracellular_0] ⇌ K+ [cytosol_0]. Potassium uptake (EC 1.A.1.-.-), encoded by 283165.10.peg.988.

beta-Alanine metabolism
- ATP + beta-Alanine + Pantoate → PPi + AMP + 2 H+ + PAN in the cytosol_0. Pantoate beta alanine ligase AMP forming (EC 6.3.2.1), encoded by 283165.10.peg.535.

Transport, Mitochondrial
- L-Phenylalanine [extracellular_0] + H+ [extracellular_0] → L-Phenylalanine [cytosol_0] + H+ [cytosol_0]. PHEt6 (EC 2.A.3.1.-), encoded by 283165.10.peg.338.

Transport, Peroxisomal
- CO2 [extracellular_0] ⇌ CO2 [cytosol_0]. CO2 transporter via diffusion, encoded by Difusion.

Nitrogen metabolism
- H2O + CO2 → H+ + H2CO3 in the cytosol_0. carbonate hydro lyase carbon dioxide forming (EC 4.2.1.1), encoded by 283165.10.peg.1542.

Carbon fixation pathways in prokaryotes
- FAD + Succinate + H+ → Fumarate + FADH2 in the cytosol_0. Succinate:(acceptor) oxidoreductase (EC 1.3.99.1), encoded by 283165.10.peg.1520 and 283165.10.peg.1519 and 283165.10.peg.1518 and 283165.10.peg.1517.

Cofactor and Prosthetic Group Biosynthesis
- NADH + H+ + 2-C-methyl-D-erythritol2-4-cyclodiphosphate → H2O + NAD + 1-Hydroxy-2-methyl-2-butenyl 4-diphosphate in the cytosol_0. 2C methyl D erythritol 2 4 cyclodiphosphate dehydratase, encoded by fig|283165.10.peg.1457.

Oxidoreduction of electron transfer metabolites
- NADH [cytosol_0] + 4.5 H+ [cytosol_0] + Ubiquinone-8 [cytosol_0] ⇌ NAD [cytosol_0] + 3.5 H+ [extracellular_0] + Ubiquinol-8 [cytosol_0]. NADH dehydrogenase (ubiquinone-8 & 3.5 protons) (EC 1.6.5.3), encoded by (fig|283165.10.peg.686) and (fig|283165.10.peg.689) and (fig|283165.10.peg.691) and (fig|283165.10.peg.685) and (fig|283165.10.peg.682) and (fig|283165.10.peg.694) and (fig|283165.10.peg.690) and (fig|283165.10.peg.695) and (fig|283165.10.peg.693) and (fig|283165.10.peg.683) and (fig|283165.10.peg.687) and (fig|283165.10.peg.688) and (fig|283165.10.peg.684) and (fig|283165.10.peg.692).